Propanoate metabolism in Salmonella enterica subsp enterica serovar Javiana str CFSAN001992
Subsystem of AGORA2 Salmonella enterica subsp enterica serovar Javiana str CFSAN001992, a genome-scale metabolic model of Salmonella enterica subsp enterica serovar Javiana str CFSAN001992, version 2.01. It holds 16 reactions and 37 genes.

reaction | equation | compartment | EC | gene rule | PMID
12PPDSDH: S Propane 1 2 diol dehydratase | (S)-propane-1,2-diol => H2O + Propanal | cytosol | 4.2.1.28 | (WP_001256896.1 or SEEJ0720_RS41535) or (SEEJ0720_RS41525 or WP_001090597.1) or (SEEJ0720_RS41530 or WP_000405048.1) | -
2HBO: 2-Hydroxybutyrate:NAD+ Oxidoreductase | 2-Hydroxybutyrate + NAD+ <=> 2-Oxobutanoate + H+ + NADH | cytosol | 1.1.1.27 | SEEJ0720_RS44945 | -
OBTFL: 2-Oxobutanoate formate lyase | 2-Oxobutanoate + CoA => Formate + Propanoyl-CoA | cytosol | 2.3.1.54 | (SEEJ0720_RS35485 or SEEJ0720_RS44690 or SEEJ0720_RS28280 or SEEJ0720_RS29565) or SEEJ0720_RS28280 | -
MCITS: 2-Methylcitrate Synthase | H2O + Oxaloacetate + Propanoyl-CoA => 2-methylcitrate(3-) + CoA + H+ | cytosol | 2.3.3.5 | (WP_001285878.1 or SEEJ0720_RS41030) or SEEJ0720_RS43860 | -
MCITD: 2-methylcitrate dehydratase | 2-methylcitrate(3-) => (Z)-but-2-ene-1,2,3-tricarboxylate + H2O | cytosol | 4.2.1.79 | SEEJ0720_RS41035 or WP_000107074.1 | -
MICITD: 2-methylisocitrate dehydratase | (Z)-but-2-ene-1,2,3-tricarboxylate + H2O => (2S,3R)-3-hydroxybutane-1,2,3-tricarboxylate | cytosol | 4.2.1.99 | - | -
MCITL2: methylisocitrate lyase | (2S,3R)-3-hydroxybutane-1,2,3-tricarboxylate <=> Pyruvate + Succinate | cytosol | 4.1.3.30 | SEEJ0720_RS41025 | -
MALCOAPYRCT: Malonyl CoA pyruvate carboxytransferase | Malonyl-CoA + Pyruvate <=> Acetyl-CoA + Oxaloacetate | cytosol | - | WP_000013034.1 or SEEJ0720_RS39400 | -
PYRCT: S 2 Methyl 3 oxopropanoyl CoA pyruvate carboxyltransferase | (S)-methylmalonyl-CoA(5-) + Pyruvate <=> Oxaloacetate + Propanoyl-CoA | cytosol | - | SEEJ0720_RS39400 or WP_000013034.1 | -
PTA2: Phosphate acetyltransferase | phosphate + Propanoyl-CoA => CoA + Propanoyl phosphate | cytosol | 2.3.1.8 | WP_000086692.1 or WP_001528591.1 or SEEJ0720_RS39960 | -
PPAKr: Propionate kinase | ADP + Propanoyl phosphate <=> ATP + Propionate | cytosol | 2.7.2.1 | (WP_000095689.1 or SEEJ0720_RS39965 or WP_000120646.1 or SEEJ0720_RS28275) or SEEJ0720_RS28275 or SEEJ0720_RS41450 or SEEJ0720_RS28275 | -
ACCOAL: Acetate Coenzyme A Ligase (ADP-Forming) | ATP + CoA + Propionate => ADP + phosphate + Propanoyl-CoA | cytosol | 6.2.1.13 | (WP_000083873.1 or SEEJ0720_RS38595) and (WP_001527189.1 or SEEJ0720_RS41040) | -
ACS2: Acetyl Coenzyme A Synthase (Propionate) | ATP + CoA + Propionate => AMP + Propanoyl-CoA + Diphosphate | cytosol | 6.2.1.17 | WP_001527189.1 or SEEJ0720_RS41040 | -
3HPPD: 3-Hydroxypropionate Dehydrogenase | 3-hydroxypropionate + NAD+ <=> H+ + 3-oxopropanoate + NADH | cytosol | 1.1.1.59 | SEEJ0720_RS33390 | -
MMSAD5: 3-Oxopropanoate:NADP+ oxidoreductase (decarboxylating, CoA-acetylating) | CoA + 3-oxopropanoate + NADP+ <=> H+ + Malonyl-CoA + NADPH | cytosol | - | WP_001289141.1 or SEEJ0720_RS36580 or WP_015406251.1 | -
AACOAT: Acetoacetyl Coenzyme A:Acetate Coa-Transferase | Acetoacetate + ATP + CoA => Acetoacetyl-CoA + AMP + Diphosphate | cytosol | 6.2.1.16 | unknown gene and (SEEJ0720_RS40505 or WP_001529322.1) | -